Rectum.out.p_ctg.gfa.seq.fa.len.linear.fa.bin.721 (ParkinsonLab/ChickenGIT_modeling): propanoyl-CoA degradation II
Organism: an organism or community that the file does not name
5 reactions and 1 gene.

reaction | equation | compartment | EC | gene rule | PMID
rxn09475_c0: acyl-CoA oxidase (octadecanoyl-CoA), peroxisomal | H+ + O2 + strcoa => H2O2 + (2E)-Octadecenoyl-CoA | cytosol | 1.3.3.6 | sequence_2_872077_873117 | -
rxn09476_c0: acyl-CoA oxidase (hexadecanoyl-CoA), peroxisomal | O2 + Palmitoyl-CoA => H2O2 + (2E)-Hexadecenoyl-CoA | cytosol | 1.3.3.6 | sequence_2_872077_873117 | -
rxn09477_c0: acyl-CoA oxidase | O2 + Myristoyl-CoA => H2O2 + (2E)-Tetradecenoyl-CoA | cytosol | 1.3.3.6 | sequence_2_872077_873117 | -
rxn09478_c0: acyl-CoA oxidase (dodecanoyl-CoA), peroxisomal | O2 + Lauroyl-CoA => H2O2 + (2E)-Dodecenoyl-CoA | cytosol | 1.3.3.6 | sequence_2_872077_873117 | -
rxn09479_c0: acyl-CoA oxidase (decanoyl-CoA), peroxisomal | O2 + Decanoyl-CoA => H2O2 + (2E)-Decenoyl-CoA | cytosol | 1.3.3.6 | sequence_2_872077_873117 | -